Rectum.out.p_ctg.gfa.seq.fa.len.linear.fa.bin.313 (ParkinsonLab/ChickenGIT_modeling): PEPTIDOGLYCANSYN-PWY2
Organism: an organism or community that the file does not name
10 reactions and 8 genes.

reaction | equation | compartment | EC | gene rule | PMID
rxn00461_c0: Phosphoenolpyruvate:UDP-N-acetyl-D-glucosamine 1-carboxyvinyl-transferase | Phosphoenolpyruvate + UDP-N-acetylglucosamine => Phosphate + UDP-N-acetylglucosamine enolpyruvate | cytosol | 2.5.1.7 | Rectum_out_p_ctg_gfa_seq_fa_len_linear_f_342588_341350 | -
rxn02284_c0: UDP-N-acetylmuramate:NADP+ oxidoreductase | H+ + NADH + UDP-N-acetylglucosamine enolpyruvate => NAD + UDP-MurNAc | cytosol | 1.3.1.98, 1.1.1.158 | Rectum_out_p_ctg_gfa_seq_fa_len_linear_f_1147171_1148055 or Rectum_out_p_ctg_gfa_seq_fa_len_linear_f_359886_359065 | -
rxn02286_c0: UDP-N-acetylmuramate:L-alanine ligase (ADP-forming) | ATP + L-Alanine + UDP-MurNAc => ADP + Phosphate + H+ + UDP-N-acetylmuramoyl-L-alanine | cytosol | 6.3.2.8 | Rectum_out_p_ctg_gfa_seq_fa_len_linear_f_1563070_1562048 | -
rxn02285_c0: UDP-N-acetylmuramate:NADP+ oxidoreductase | H+ + NADPH + UDP-N-acetylglucosamine enolpyruvate => NADP + UDP-MurNAc | cytosol | 1.3.1.98, 1.1.1.158 | Rectum_out_p_ctg_gfa_seq_fa_len_linear_f_1147171_1148055 or Rectum_out_p_ctg_gfa_seq_fa_len_linear_f_359886_359065 | -
rxn00851_c0: D-AlanineD-Alanine ligase (ADP-forming) | ATP + 2 D-Alanine => ADP + Phosphate + H+ + Ala-Ala | cytosol | 6.3.2.4 | Rectum_out_p_ctg_gfa_seq_fa_len_linear_f_1204686_1205750 | -
rxn03140_c0: UDP-N-acetylmuramoyl-L-alanyl-D-glutamyl-L-lysine:alanyl-D-alanine ligase (ADP-forming) | ATP + Ala-Ala + UDP-N-acetylmuramoyl-L-alanyl-D-glutamyl-L-lysine => ADP + Phosphate + H+ + UDP-N-acetylmuramoyl-L-alanyl-D-glutamyl-L-lysyl-D-alanyl-D-alanine | cytosol | 6.3.2.10 | Rectum_out_p_ctg_gfa_seq_fa_len_linear_f_1203308_1204669 | -
rxn03164_c0: UDP-N-acetylmuramoyl-L-alanyl-D-glutamyl-meso-2,6-diaminoheptanedioate:D-alanyl-D-alanine ligase(ADP-forming) | ATP + Ala-Ala + UDP-N-acetylmuramoyl-L-alanyl-D-gamma-glutamyl-meso-2-6-diaminopimelate => ADP + Phosphate + H+ + UDP-N-acetylmuramoyl-L-alanyl-D-glutamyl-6-carboxy-L-lysyl-D-alanyl- D-alanine | cytosol | 6.3.2.10 | Rectum_out_p_ctg_gfa_seq_fa_len_linear_f_1203308_1204669 | -
rxn02011_c0: UDP-N-acetylmuramoyl-L-alanyl-D-glutamate:(L)-meso-2,6-diaminoheptanedioate gamma-ligase (ADP-forming) | ATP + UDP-N-acetylmuramoyl-L-alanyl-D-glutamate + meso-2,6-Diaminopimelate => ADP + Phosphate + H+ + UDP-N-acetylmuramoyl-L-alanyl-D-gamma-glutamyl-meso-2-6-diaminopimelate | cytosol | 6.3.2.13 | Rectum_out_p_ctg_gfa_seq_fa_len_linear_f_1491355_1490039 | -
rxn03408_c0: UDP-N-acetyl-D-glucosamine:undecaprenyl-diphospho-N-acetylmuramoyl-L-alanyl-gamma-D-glutamyl-meso-2,6-diaminopimeloyl-D-alanyl-D-alanine 4-beta-N-acetylglucosaminlytransferase | UDP-N-acetylglucosamine + Undecaprenyl-diphospho-N-acetylmuramoyl-L-alanyl-D-glutamyl-meso-2-6-diaminopimeloyl-D-alanyl-D-alanine <=> UDP + Undecaprenyl-diphospho-N-acetylmuramoyl--N-acetylglucosamine-L-ala-D-glu-meso-2-6-diaminopimeloyl-D-ala-D-ala | cytosol | 2.4.1.227 | Rectum_out_p_ctg_gfa_seq_fa_len_linear_f_1146092_1147153 | -
rxn03933_c0: UDP-N-acetyl-D-glucosamine:N-acetyl-alpha-D-muramyl(oyl-L-Ala-gamma-D-Glu-L-Lys-D-Ala-D-Ala)-diphosphoundecaprenol 4-beta-N-acetylglucosaminlytransferase | UDP-N-acetylglucosamine + MurAc(oyl-L-Ala-D-gamma-Glu-L-Lys-D-Ala-D-Ala)-diphospho- undecaprenol <=> UDP + Undecaprenyl-diphospho-N-acetylmuramoyl-(N-acetylglucosamine)-L-alanyl-gamma-D-glutamyl-L-lysyl-D-alanyl-D-alanine | cytosol | 2.4.1.227 | Rectum_out_p_ctg_gfa_seq_fa_len_linear_f_1146092_1147153 | -

Genes: Rectum_out_p_ctg_gfa_seq_fa_len_linear_f_342588_341350, Rectum_out_p_ctg_gfa_seq_fa_len_linear_f_1204686_1205750, Rectum_out_p_ctg_gfa_seq_fa_len_linear_f_1491355_1490039, Rectum_out_p_ctg_gfa_seq_fa_len_linear_f_1147171_1148055, Rectum_out_p_ctg_gfa_seq_fa_len_linear_f_359886_359065, Rectum_out_p_ctg_gfa_seq_fa_len_linear_f_1563070_1562048, Rectum_out_p_ctg_gfa_seq_fa_len_linear_f_1203308_1204669, Rectum_out_p_ctg_gfa_seq_fa_len_linear_f_1146092_1147153